One subsystem of AGORA 1.03 Streptococcus mitis NCTC 12261, a genome-scale metabolic model of Streptococcus mitis NCTC 12261: 11 reactions and 15 genes.

1. 5-Hydroxy-L-Tryptophan Decarboxy-Lyase, EC 4.1.1.28
   5-hydroxy-L-tryptophan + H+ => CO2 + serotonin(1+)  (cytosol)
   Genes: g.510.peg.96

2. 5-Hydroxykynurenamine Decarboxy-Lyase, EC 4.1.1.28
   5-hydroxykynurenine + H+ => 5-Hydroxykynurenamine + CO2  (cytosol)
   Genes: g.510.peg.96

3. anthranilate synthase, EC 4.1.3.27
   chorismate + L-glutamine => anthranilate + L-glutamate(1-) + H+ + pyruvate  (cytosol)
   Genes: 246201.1.peg.1728 or 246201.1.peg.1729 or 246201.1.peg.1730

4. anthranilate phosphoribosyltransferase, EC 2.4.2.18
   anthranilate + 5-Phospho-alpha-D-ribose 1-diphosphate => Diphosphate + N-(5-Phospho-D-ribosyl)anthranilate  (cytosol)
   Genes: 246201.1.peg.1731

5. phosphoribosylanthranilate isomerase, EC 5.3.1.24
   N-(5-Phospho-D-ribosyl)anthranilate <=> 1-(2-Carboxyphenylamino)-1-deoxy-D-ribulose 5-phosphate  (cytosol)
   Genes: 246201.1.peg.1733

6. indole-3-glycerol-phosphate synthase, EC 4.1.1.48
   1-(2-Carboxyphenylamino)-1-deoxy-D-ribulose 5-phosphate + H+ => C-(3-Indolyl)-glycerol 3-phosphate + CO2 + H2O  (cytosol)
   Genes: 246201.1.peg.1732 or 246201.1.peg.2101

7. tryptophan synthase (indoleglycerol phosphate), EC 4.2.1.20
   C-(3-Indolyl)-glycerol 3-phosphate + L-serine => Glyceraldehyde 3-phosphate + H2O + L-tryptophan  (cytosol)
   Genes: 246201.1.peg.1734 or 246201.1.peg.1735 or 246201.1.peg.1801 or 246201.1.peg.1802 or 246201.1.peg.1988 or 246201.1.peg.1999 or 246201.1.peg.2000

8. L-Tryptophan Decarboxy-Lyase, EC 4.1.1.28
   H+ + L-tryptophan => CO2 + tryptaminium  (cytosol)
   Genes: g.510.peg.96

9. tryptophan synthase (indoleglycerol phosphate), EC 4.1.2.8, 4.2.1.20
   C-(3-Indolyl)-glycerol 3-phosphate => Glyceraldehyde 3-phosphate + Indole  (cytosol)
   Genes: 246201.1.peg.1734 or 246201.1.peg.1735 or 246201.1.peg.1801 or 246201.1.peg.1802 or 246201.1.peg.1988 or 246201.1.peg.1999 or 246201.1.peg.2000

10. tryptophan synthase (indole), EC 4.2.1.122, 4.2.1.20
   Indole + L-serine => H2O + L-tryptophan  (cytosol)
   Genes: 246201.1.peg.1734 or 246201.1.peg.1735 or 246201.1.peg.1801 or 246201.1.peg.1802 or 246201.1.peg.1988 or 246201.1.peg.1999 or 246201.1.peg.2000

11. anthranilate synthase 2, EC 4.1.3.27
   chorismate + Ammonium => anthranilate + H2O + H+ + pyruvate  (cytosol)
   Genes: 246201.1.peg.1728 or 246201.1.peg.1729 or 246201.1.peg.1730

Subsystem: Tryptophan metabolism